Nicotinate and nicotinamide metabolism - Proteus sp. NMG38-2
KEGG pathway pron00760
Organism: Proteus sp. NMG38-2 (Prokaryotes > Bacteria > Enterobacteria > Proteus)
The steps and any description are KEGG's general ones. This genome's genes are matched to them by orthology.
Only part of this genome's gene assignments is listed here.
Class: Metabolism > Metabolism of cofactors and vitamins

[Reactions]
Nicotinate D-ribonucleotide <=> Deamino-NAD+. ATP + Nicotinate D-ribonucleotide <=> Diphosphate + Deamino-NAD+ (R03005, EC 2.7.7.1, 2.7.7.18). Catalysed by nicotinate-nucleotide adenylyltransferase: nadD (LG402_05290); HTH-type transcriptional regulator, transcriptional repressor of NAD biosynthesis genes: nadR (LG402_17930).
Nicotinate D-ribonucleotide <=> Nicotinate. Nicotinate D-ribonucleotide + Diphosphate + ADP + Orthophosphate <=> Nicotinate + 5-Phospho-alpha-D-ribose 1-diphosphate + ATP + H2O + H+ (R01724, EC 6.3.4.21). Catalysed by nicotinate phosphoribosyltransferase: pncB (LG402_06705).
Nicotinate D-ribonucleotide => Nicotinate D-ribonucleoside. Nicotinate D-ribonucleotide + H2O <=> Nicotinate D-ribonucleoside + Orthophosphate (R03346, EC 3.1.3.5). Catalysed by 5'/3'-nucleotidase: surE (LG402_16770); 5'-nucleotidase / UDP-sugar diphosphatase: ushA (LG402_16475).
Nicotinate D-ribonucleoside <=> Nicotinate. Nicotinate D-ribonucleoside + Orthophosphate <=> Nicotinate + alpha-D-Ribose 1-phosphate + H+ (R02295, EC 2.4.2.1). Catalysed by purine-nucleoside phosphorylase: deoD (LG402_17830).
Deamino-NAD+ => Nicotinate D-ribonucleotide. Deamino-NAD+ + H2O <=> AMP + Nicotinate D-ribonucleotide (R03004, EC 3.6.1.22, 3.6.1.9). Catalysed by NAD+ diphosphatase: nudC (LG402_18900); nucleoside triphosphate diphosphatase: mazG (LG402_04300).
Nicotinamide => Nicotinate. Nicotinamide + H2O <=> Nicotinate + Ammonia (R01268, EC 3.5.1.19). Catalysed by nicotinamidase/pyrazinamidase: pncA (LG402_11335).
NAD+ => Nicotinamide D-ribonucleotide. NAD+ + H2O <=> AMP + Nicotinamide D-ribonucleotide (R00103, EC 3.6.1.22, 3.6.1.9). Catalysed by NAD+ diphosphatase: nudC; nucleoside triphosphate diphosphatase: mazG.
Nicotinamide D-ribonucleotide <=> NAD+. ATP + Nicotinamide D-ribonucleotide <=> Diphosphate + NAD+ (R00137, EC 2.7.7.1, 2.7.7.18). Catalysed by nicotinate-nucleotide adenylyltransferase: nadD; HTH-type transcriptional regulator, transcriptional repressor of NAD biosynthesis genes: nadR.
NAD+ => NADP+. ATP + NAD+ <=> ADP + NADP+ (R00104, EC 2.7.1.23). Catalysed by NAD+ kinase: nadK (LG402_14160).
NAD+ <=> NADP+. NADPH + NAD+ <=> NADP+ + NADH (R00112, EC 1.6.1.1). Catalysed by NAD(P) transhydrogenase: sthA (LG402_00540).
NAD+ => Nicotinamide. NAD+ + Histone N6-acetyl-L-lysine + H2O <=> Nicotinamide + Histone-L-lysine + O-Acetyl-ADP-ribose + H+ (R10633, EC 2.3.1.286). Catalysed by NAD-dependent protein deacetylase/lipoamidase: cobB (LG402_07620).
NAD+ => Nicotinamide. NAD+ + Protein N6-acetyl-L-lysine + H2O <=> Nicotinamide + Protein lysine + O-Acetyl-ADP-ribose + H+ (R10634, EC 2.3.1.286). Catalysed by NAD-dependent protein deacetylase/lipoamidase: cobB.
NAD+ <=> NADP+. NADPH + NAD+ + H+ <=> NADP+ + NADH + H+ (R13176, EC 7.1.1.1). Catalysed by proton-translocating NAD(P)+ transhydrogenase subunit beta: pntB (LG402_10480).
Nicotinamide D-ribonucleotide => Nicotinate D-ribonucleotide. Nicotinamide D-ribonucleotide + H2O <=> Nicotinate D-ribonucleotide + Ammonia (R02322, EC 3.5.1.42). Catalysed by nicotinamide-nucleotide amidase: pncC (LG402_04935).
Nicotinamide D-ribonucleotide => Nicotinamide-beta-riboside. Nicotinamide D-ribonucleotide + H2O <=> Nicotinamide-beta-riboside + Orthophosphate (R02323, EC 3.1.3.5). Catalysed by 5'/3'-nucleotidase: surE; 5'-nucleotidase / UDP-sugar diphosphatase: ushA.
Nicotinamide-beta-riboside <=> Nicotinamide. Nicotinamide-beta-riboside + Orthophosphate <=> Nicotinamide + alpha-D-Ribose 1-phosphate (R02294, EC 2.4.2.1). Catalysed by purine-nucleoside phosphorylase: deoD.
Nicotinamide-beta-riboside => Nicotinamide D-ribonucleotide. ATP + Nicotinamide-beta-riboside <=> ADP + Nicotinamide D-ribonucleotide (R02324, EC 2.7.1.22). Catalysed by HTH-type transcriptional regulator, transcriptional repressor of NAD biosynthesis genes: nadR.
